Lactobacillus reuteri strain 121 (Tjmoutinho/Lactobacillus): Galactose metabolism
Organism: Limosilactobacillus reuteri
15 reactions and 10 genes.
The model file names no subsystems; reactions are grouped by the subsystem or pathway that their identifiers have in BiGG, VMH, KEGG or MetaCyc, so a group may be only a fragment of its pathway.

1. UDPglucose 4-epimerase (rxn00214_c), EC 5.1.3.2
   UDP-glucose ⇌ UDP-galactose  (cytosol)
   Genes: 1598_._276_._peg_._1254

2. UDP-D-galactopyranose furanomutase (rxn00358_c), EC 5.4.99.9
   UDP-galactose ⇌ UDP-D-galacto-1,4-furanose  (cytosol)
   Genes: 1598_._276_._peg_._2232

3. UTP:alpha-D-galactose-1-phosphate uridylyltransferase (rxn00355_c), EC 2.7.7.10
   UTP + D-Galactose 1-phosphate ⇌ PPi + UDP-galactose  (cytosol)
   Genes: 1598_._276_._peg_._1807

4. D-Galactose 6-phosphate ketol-isomerase (rxn02318_c), EC 5.3.1.26
   6-Phospho-D-galactose ⇌ D-Tagatose 6-phosphate  (cytosol)
   Genes: 1598_._276_._peg_._1077

5. UTP:D-Tagatose 6-phosphate 1-phosphotransferase (rxn02316_c), EC 2.7.1.11
   UTP + D-Tagatose 6-phosphate ⇌ UDP + H+ + D-Tagatose 1,6-biphosphate  (cytosol)
   Genes: 1598_._276_._peg_._2083 or 1598_._276_._peg_._267

6. CTP:D-Tagatose 6-phosphate 1-phosphotransferase (rxn02315_c), EC 2.7.1.11
   CTP + D-Tagatose 6-phosphate ⇌ H+ + CDP + D-Tagatose 1,6-biphosphate  (cytosol)
   Genes: 1598_._276_._peg_._2083 or 1598_._276_._peg_._267

7. ATP:D-tagatose-6-phosphate 1-phosphotransferase (rxn02314_c), EC 2.7.1.11, 2.7.1.144, 2.7.1.56
   ATP + D-Tagatose 6-phosphate ⇌ ADP + H+ + D-Tagatose 1,6-biphosphate  (cytosol)
   Genes: (1598_._276_._peg_._2083 or 1598_._276_._peg_._267) or 1598_._276_._peg_._1806

8. ITP:D-Tagatose 6-phosphate 1-phosphotransferase (rxn02317_c), EC 2.7.1.11
   ITP + D-Tagatose 6-phosphate ⇌ H+ + IDP + D-Tagatose 1,6-biphosphate  (cytosol)
   Genes: 1598_._276_._peg_._2083 or 1598_._276_._peg_._267

9. a-galactosidase (stachyose) (rxn02596_c), EC 3.2.1.22
   H2O + Stachyose → Galactose + Melitose  (cytosol)
   Genes: 1598_._276_._peg_._670

10. melibiose galactohydrolase (rxn00817_c), EC 3.2.1.22
   H2O + Melibiose ⇌ D-Glucose + Galactose  (cytosol)
   Genes: 1598_._276_._peg_._670

11. ATP:D-galactose 1-phosphotransferase (rxn00808_c), EC 2.7.1.6
   ATP + Galactose ⇌ ADP + H+ + D-Galactose 1-phosphate  (cytosol)
   Genes: 1598_._276_._peg_._1806

12. Raffinose galactohydrolase (rxn00818_c), EC 3.2.1.22
   H2O + Melitose → Sucrose + Galactose  (cytosol)
   Genes: 1598_._276_._peg_._670

13. sucrose glucohydrolase (rxn00575_c), EC 3.2.1.10, 3.2.1.20, 3.2.1.48
   H2O + Sucrose → D-Glucose + D-Fructose  (cytosol)
   Genes: 1598_._276_._peg_._1647

14. 2-dehydro-3-deoxy-D-galactonate-6-phosphate D-glyceraldehyde-3-phosphate-lyase (pyruvate-forming) (rxn00783_c), EC 4.1.2.21, 4.1.2.55
   2-Dehydro-3-deoxy-D-galactonate 6-phosphate ⇌ Pyruvate + Glyceraldehyde3-phosphate  (cytosol)
   Genes: 1598_._276_._peg_._275

15. rxn03838 (rxn03838_c), EC 3.2.1.22
   H2O + Manninotriose → Galactose + Melibiose  (cytosol)
   Genes: 1598_._276_._peg_._670

Genes: 1598_._276_._peg_._2083, 1598_._276_._peg_._267, 1598_._276_._peg_._1806, 1598_._276_._peg_._1254, 1598_._276_._peg_._1647, 1598_._276_._peg_._2232, 1598_._276_._peg_._1077, 1598_._276_._peg_._670, 1598_._276_._peg_._1807, 1598_._276_._peg_._275